S12_minglc_871_04-11-2021 (andreas-wagner-uzh/community-assembly-2022), a genome-scale metabolic model of an organism or community that the file does not name: subsystems with one or two reactions
The model file names no subsystems; reactions are grouped by the subsystem or pathway that their identifiers have in BiGG, VMH, KEGG or MetaCyc, so a group may be only a fragment of its pathway.

- H2O + citr-L ⇌ CO2 + NH3 + Ornithine in the cytosol. L-Citrulline N5-carbamoyldihydrolase, no gene assigned.
Subsystem: L-proline biosynthesis II (from arginine)

- O2 + p-hydroxyphenylpyruvate → CO2 + (S)-4-Hydroxymandelate in the cytosol. rxn11674, no gene assigned.
Subsystem: Biosynthesis of vancomycin group antibiotics

- S-Adenosyl-L-methionine + N-Methylethanolamine phosphate → S-Adenosyl-homocysteine + Phosphodimethylethanolamine in the cytosol. S-Adenosyl-L-methionine:methylethanolamine phosphate, no gene assigned.
- O2 + Glycerol-3-phosphate ⇌ H2O2 + Glycerone-phosphate in the cytosol. sn-Glycerol-3-phosphate:oxygen 2-oxidoreductase, no gene assigned.
Subsystem: Glycerophospholipid metabolism

- H2O + Phosphonoacetaldehyde → Phosphate + Acetaldehyde in the cytosol. 2-Phosphonoacetaldehyde phosphonohydrolase, no gene assigned.
Subsystem: Phosphonate and phosphinate metabolism

- CTP + Riboflavin → fmn + cdp in the cytosol. CTP:riboflavin 5'-phosphotransferase, no gene assigned.
Subsystem: Riboflavin metabolism

- H2O + 4-Chlorobenzoyl-CoA → H+ + cl + 4-Hydroxybenzoyl-CoA in the cytosol. 4-Chlorobenzoyl CoA chlorohydrolase, no gene assigned.
- NADP + fru ⇌ NADPH + H+ + 5-Dehydro-D-fructose in the cytosol. D-Fructose:NADP+ 5-oxidoreductase, no gene assigned.
Subsystem: Fluorobenzoate degradation

- NAD + H+ + 2 Fe2+ ⇌ NADH + 2 fe3 in the cytosol. NADH:Fe2+ oxidoreductase, no gene assigned.
Subsystem: iron reduction and absorption

- NADP + 2dhguln ⇌ NADPH + H+ + 25dkglcn in the cytosol. 2-dehydro-D-gluconate:NADP+ 2-oxidoreductase, no gene assigned.
Subsystem: ketogluconate metabolism

- O2 + Arachidonate ⇌ H2O + LTA4 in the cytosol. Arachidonate 5-lipoxygenase, no gene assigned.
Subsystem: lipoxin biosynthesis

- NADH + O2 + H+ + m-Cresol → H2O + NAD + 3-Hydroxybenzyl alcohol in the cytosol. rxn07480, no gene assigned.
Subsystem: Toluene degradation

- NADH + O2 + H+ + Propene ⇌ H2O + NAD + (S)-1,2-Epoxypropane in the cytosol. alkene,NADH:oxygen oxidoreductase, no gene assigned.
- 2-(R)-Hydroxypropyl-CoM ⇌ CoM + (R)-1,2-Epoxypropane in the cytosol. (R)-2-hydroxypropyl-CoM:2-mercaptoethanesulfonate lyase, no gene assigned.
Subsystem: propene degradation

- 2-Oxoglutarate + ala-B ⇌ L-Glutamate + 3-Oxopropanoate in the cytosol. 3-Aminopropanoate:2-oxoglutarate aminotransferase, no gene assigned.
- NADPH + H+ + Malonate → H2O + NADP + 3-Oxopropanoate in the cytosol. 3-Oxopropanoate:NADP+ oxidoreductase, no gene assigned.
Subsystem: beta-Alanine metabolism

- 2-Oxoglutarate ⇌ CO2 + 4-Oxobutanoate in the cytosol. 2-Oxoglutarate carboxy-lyase, no gene assigned.
Subsystem: TCA cycle IV (2-oxoglutarate decarboxylase)

- S-Adenosyl-L-methionine + Precorrin 1 ⇌ S-Adenosyl-homocysteine + dscl in the cytosol. S-adenosyl-L-methionine:precorrin-1 C-methyltransferase, no gene assigned.
Subsystem: adenosylcobalamin biosynthesis II (aerobic)

- H2O + 4 ppbng → 4 NH3 + Hydroxymethylbilane in the cytosol. Porphobilinogen ammonia-lyase (polymerizing), no gene assigned.
- O2 + 4 H+ + 4 Fe2+ → 2 H2O + 4 fe3 in the cytosol. Fe(II):oxygen oxidoreductase, no gene assigned.
Subsystem: Porphyrin and chlorophyll metabolism

- Pyruvate + L-Phenylalanine ⇌ L-Alanine + phpyr in the cytosol. L-Phenylalanine(L-histidine):pyruvate aminotransferase, no gene assigned.
- NAD + CoA + Benzoylformate → NADH + CO2 + H+ + Benzoyl-CoA in the cytosol. Phenylglyoxylate:NAD+ oxidoreductase, no gene assigned.
Subsystem: Phenylalanine metabolism

- O2 + Ecdysone → H2O2 + 3-Dehydroecdysone in the cytosol. Ecdysone:oxygen 3-oxidoreductase, no gene assigned.
- H2O + Juvenile hormone III → meoh + Juvenile hormone III acid in the cytosol. juvenile hormone III acylhydrolase, no gene assigned.
Subsystem: Insect hormone biosynthesis

- O2 + 2 Eriodictyol chalcone ⇌ 2 H2O + 2 Aureusidin in the cytosol. 2',3,4,4',6'-pentahydroxychalcone:oxygen oxidoreductase, no gene assigned.
Subsystem: aurone biosynthesis

- H2O + delta1-Piperideine-6-L-carboxylate ⇌ Allysine in the cytosol. 2-Aminoadipate 6-semialdehyde, no gene assigned.
- Tropine + PLCT ⇌ H2O + Littorine in the cytosol. rxn12079, no gene assigned.
Subsystem: Tropane, piperidine and pyridine alkaloid biosynthesis

- D-Glucose + fru ⇌ Gluconolactone + sbt-D in the cytosol. D-Glucose:D-fructose oxidoreductase, no gene assigned.
Subsystem: sorbitol biosynthesis II

- Phosphate + Maltose → D-Glucose + beta-D-Glucose 1-phosphate in the cytosol. Maltose:orthophosphate 1-beta-D-glucosyltransferase, no gene assigned.
- beta-D-Glucose 1-phosphate ⇌ beta-D-Glucose 6-phosphate in the cytosol. beta-D-Glucose 1-phosphate 1,6-phosphomutase, no gene assigned.
Subsystem: Starch and sucrose metabolism

- Palmitoyl-CoA + Retinol → CoA + Retinol palmitate in the cytosol. Palmitoyl-CoA:retinol O-acyltransferase, no gene assigned.
Subsystem: Retinol metabolism

- H2O + NAD + galur ⇌ NADH + H+ + galct-D in the cytosol. uronate:NAD+ 1-oxidoreductase, no gene assigned.
Subsystem: D-galacturonate degradation II

- D-fructose-6-phosphate + Glyceraldehyde3-phosphate → D-Xylulose5-phosphate + D-Erythrose4-phosphate in the cytosol. D-Fructose 6-phosphate:D-glyceraldehyde-3-phosphate glycolaldehyde, no gene assigned.
Subsystem: Carbon fixation in photosynthetic organisms

- H2O + N-Ribosylnicotinamide → H+ + rib-D + Nicotinamide in the cytosol. N-Ribosylnicotinamide ribohydrolase, no gene assigned.
- ATP + NH3 + dnad → NAD + PPi + AMP in the cytosol. Deamino-NAD+:ammonia ligase (AMP-forming), no gene assigned.
Subsystem: Nicotinate and nicotinamide metabolism

- H2O + D-Arabinono-1,4-lactone ⇌ D-Arabinonate in the cytosol. D-Arabinono-1,4-lactone lactonohydrolase, no gene assigned.
Subsystem: superpathway of pentose and pentitol degradation

- 6 NADPH + 6 H+ + Propionyl-CoA + 6 mmcoa-S ⇌ H2O + 6 NADP + 7 CoA + 6 CO2 + 6-Deoxyerythronolide B in the cytosol. propanoyl-CoA:methylmalonyl-CoA malonyltransferase (cyclizing), no gene assigned.
Subsystem: Biosynthesis of 12-, 14- and 16-membered macrolides

- Oxaloacetate + lac-L ⇌ Pyruvate + L-Malate in the cytosol. (S)-Lactate:oxaloacetate oxidoreductase, no gene assigned.
- O2 + Phosphate + Pyruvate → CO2 + H2O2 + actp in the cytosol. Pyruvate:oxygen 2-oxidoreductase (phosphorylating), no gene assigned.
Subsystem: Pyruvate metabolism

- ATP + CoA + 4-Coumarate → PPi + AMP + 4-Coumaroyl-CoA in the cytosol. 4-Coumarate:CoA ligase (AMP-forming), no gene assigned.
- H2O + 14dhncoa → CoA + 1-4-Dihydroxy-2-naphthoate in the cytosol. rxn05023, no gene assigned.
Subsystem: Ubiquinone and other terpenoid-quinone biosynthesis

- H2O + Oxaloacetate ⇌ Acetate + oxa in the cytosol. Oxaloacetate acetylhydrolase, no gene assigned.
Subsystem: oxalate biosynthesis

- 6-Oxohexanoate ⇌ H2O + Cyclohexan-1,2-dione in the cytosol. rxn03456, no gene assigned.
Subsystem: Caprolactam degradation

- NADPH + O2 + H+ + 3-Hydroxyphenylacetate → H2O + NADP + Homogentisate in the cytosol. 3-hydroxyphenylacetate,NADPH:oxygen oxidoreductase (6-hydroxylating), no gene assigned.
Subsystem: Styrene degradation

- H2O + Dehydroalanine ⇌ NH3 + Pyruvate in the cytosol. 2-Aminoacrylate aminohydrolase, no gene assigned.
Subsystem: alliin metabolism

- CoA + Succinate + ITP ⇌ Phosphate + Succinyl-CoA + IDP in the cytosol. Succinate:CoA ligase (GDP-forming), no gene assigned.
- NAD + icit ⇌ NADH + CO2 + 2-Oxoglutarate + H+ in the cytosol. Isocitrate:NAD+ oxidoreductase (decarboxylating), no gene assigned.
Subsystem: Citrate cycle (TCA cycle)

- dTDP-4-oxo-6-deoxy-D-glucose → dtdp4d6dm in the cytosol. dTDP-4-dehydro-6-deoxy-D-glucose 3,5-epimerase, no gene assigned.
Subsystem: Streptomycin biosynthesis

- 3-Chloro-cis,cis-muconate ⇌ Cl- + 4-Carboxymethylenebut-2-en-4-olide in the cytosol. rxn06910, no gene assigned.
Subsystem: 4-chlorocatechol degradation

- NAD + 2'-Deoxymugineic acid ⇌ NADH + H+ + 3''-Deamino-3''-oxonicotianamine in the cytosol. 2'-deoxymugineic acid:NAD+ 3''-oxidoreductase, no gene assigned.
Subsystem: 2'-deoxymugineic acid phytosiderophore biosynthesis

- NADP + fmnh2 ⇌ NADPH + fmn + H+ in the cytosol. FMNH2:NADP+ oxidoreductase, no gene assigned.
Subsystem: Butirosin and neomycin biosynthesis

- NADPH + H+ + no3 → H2O + NADP + no2 in the cytosol. NADPH:nitrate oxidoreductase, no gene assigned.
Subsystem: Nitrogen metabolism

- NADPH + H+ + Feruloyl-CoA → NADP + CoA + Ferulaldehyde in the cytosol. Coniferyl aldehyde:NADP+ oxidoreductase (CoA-cinnamoylating), no gene assigned.
- CoA + 5-O-Caffeoylshikimic acid → Caffeoyl-CoA + skm in the cytosol. 5-O-caffeoylshikimic acid:shikimate hydroxycinnamoyltransferase, no gene assigned.
Subsystem: Phenylpropanoid biosynthesis

- NADH + H+ + Provitamin D3 → NAD + Cholesterol in the cytosol. Cholesterol:NAD+ delta7-oxidoreductase, no gene assigned.
Subsystem: Steroid biosynthesis

- NADPH + O2 + H+ + tdcoa ⇌ 2 H2O + NADP + (11E)-Tetradecenoyl-CoA in the cytosol. n-tetradecanoyl-CoA,NADPH:O2 oxidoreductase [11-(E) desaturating], no gene assigned.
Subsystem: Spodoptera littoralis pheromone biosynthesis

- 3-Oxopropanoate → CO2 + Acetaldehyde in the cytosol. rxn04782, no gene assigned.
- NAD + CoA + Ethylene oxide → NADH + Acetyl-CoA + H+ in the cytosol. rxn03653, no gene assigned.
Subsystem: Chloroalkane and chloroalkene degradation

- NADPH + H+ + 3oodcoa → NADP + 3hodcoa in the cytosol. rxn07573, no gene assigned.
Subsystem: Biosynthesis of unsaturated fatty acids

- 2-Oxoglutarate + D-Alanine ⇌ Pyruvate + glu-D in the cytosol. D-Alanine:2-oxoglutarate aminotransferase, no gene assigned.
Subsystem: D-Alanine metabolism

- 2-Oxoglutarate + L-Lysine ⇌ L-Glutamate + Allysine in the cytosol. L-Lysine:2-oxoglutarate 6-aminotransferase, no gene assigned.
Subsystem: L-lysine degradation VI

- Pyruvate + Glyceraldehyde3-phosphate → CO2 + dxyl5p in the cytosol. 1-Deoxy-D-xylulose-5-phosphate pyruvate-lyase (carboxylating), no gene assigned.
- ATP + thm → AMP + TPP in the cytosol. ATP:thiamin pyrophosphotransferase, no gene assigned.
Subsystem: Thiamine metabolism

- NADPH + H+ + dTDP-3,4-dioxo-2,6-dideoxy-D-glucose ⇌ NADP + dTDP-4-oxo-2,6-dideoxy-alpha-D-glucose in the cytosol. dTDP-4-oxo-2,6-dideoxy-D-glucose:NADP+ 3-oxidoreductase, no gene assigned.
Subsystem: Polyketide sugar unit biosynthesis

- NADPH + O2 + H+ + Naringenin → H2O + NADP + 2-Hydroxy-2,3-dihydrogenistein in the cytosol. naringenin,NADPH:oxygen oxidoreductase (isoflavanone-forming), no gene assigned.
Subsystem: Isoflavonoid biosynthesis

- NAD + glcn ⇌ NADH + H+ + 5dglcn in the cytosol. D-Gluconate:NAD+ 5-oxidoreductase, no gene assigned.
Subsystem: L-idonate degradation

- L-Methionine ⇌ MTTL + 2-Aminobut-2-enoate in the cytosol. L-methionine methanethiol-lyase, no gene assigned.
Subsystem: L-methionine degradation II

- Pyrazole + O-Acetyl-L-serine ⇌ Acetate + beta-Pyrazol-1-ylalanine in the cytosol. O3-acetyl-L-serine:pyrazole 1-(2-amino-2-carboxyethyl)transferase, no gene assigned.
Subsystem: beta-pyrazole-1-ylalanine biosynthesis

- H2O + DDOH → 4 H+ + DDA in the cytosol. rxn03565, no gene assigned.
Subsystem: DDT degradation

- H2O2 + 2 H+ → 2 H2O in the cytosol. Mn(II):hydrogen-peroxide oxidoreductase, no gene assigned.
Subsystem: manganese oxidation I

- NADP + mnl1p ⇌ NADPH + H+ + man6p in the cytosol. D-mannitol-1-phosphate:NADP+ 6-oxidoreductase, no gene assigned.
Subsystem: mannitol biosynthesis

- NAD + gal ⇌ NADH + H+ + D-Galactono-1,5-lactone in the cytosol. D-Galactose:NAD+ 1-oxidoreductase, no gene assigned.
Subsystem: Galactose metabolism

- 3hbcoa ⇌ (R)-3-Hydroxybutanoyl-CoA in the cytosol. (S)-3-Hydroxybutanoyl-CoA 3-epimerase, no gene assigned.
- FAD + Glutaryl-CoA → CO2 + b2coa + fadh2 in the cytosol. Glutaryl-CoA:(acceptor) 2,3-oxidoreductase (decarboxylating), no gene assigned.
Subsystem: Fatty Acid Degradation

- ipdp + Farnesyldiphosphate → PPi + trans,trans,cis-Geranylgeranyl diphosphate in the cytosol. Farnesyl diphosphate:Isopentenyl diphosphate farnesyl transferase, no gene assigned.
Subsystem: rubber biosynthesis

- H2O + H+ + Choline sulfate ⇌ Sulfate + chol in the cytosol. Choline sulfate sulfohydrolase, no gene assigned.
Subsystem: choline-O-sulfate degradation

- H2O + Chlorogenate ⇌ quin + Caffeate in the cytosol. Chlorogenate hydroloase, no gene assigned.
Subsystem: chlorogenic acid degradation

- H2O + 2-Oxohept-3-enedioate → 4-Hydroxy-2-ketopimelate in the cytosol. rxn02882, no gene assigned.
Subsystem: 4-hydroxyphenylacetate degradation